Tryptophan metabolism in Escherichia coli 180600
Subsystem of AGORA2 Escherichia coli 180600, a genome-scale metabolic model of Escherichia coli 180600, version 2.01. It holds 18 reactions and 28 genes.

1. 5-Hydroxy-L-Tryptophan Decarboxy-Lyase (5HLTDL), EC 4.1.1.28
   5-hydroxy-L-tryptophan + H+ → CO2 + Serotonin  (cytosol)
   Genes: WP_001740842.1 or EC180600_RS23140

2. 5-Hydroxykynurenamine Decarboxy-Lyase (5HXKYNDCL), EC 4.1.1.28
   5-hydroxykynurenine + H+ → 5-Hydroxykynurenamine + CO2  (cytosol)
   Genes: EC180600_RS23140 or WP_001740842.1

3. Acetyl Coenzyme A C-Acetyltransferase (ACACT1r), EC 2.3.1.9
   2 Acetyl-CoA ⇌ Acetoacetyl-CoA + CoA  (cytosol)
   Genes: (EC180600_RS22520 or EC180600_RS14140 or WP_000531954.1 or WP_000438729.1 or EC180600_RS13570) or (EC180600_RS14140 or EC180600_RS22520 or WP_000786527.1 or EC180600_RS13570 or WP_001597081.1 or EC180600_RS17270)

4. anthranilate synthase (ANS), EC 4.1.3.27
   chorismate + L-glutamine → anthranilate + L-glutamate + H+ + Pyruvate  (cytosol)
   Genes: 1116105.3.1683_2_5.peg or 1116105.3.1684_1.peg

5. anthranilate phosphoribosyltransferase (ANPRT), EC 2.4.2.18
   anthranilate + 5-Phospho-alpha-D-ribose 1-diphosphate → Diphosphate + N-(5-Phospho-D-ribosyl)anthranilate  (cytosol)
   Genes: 1116105.3.1683_2_5.peg

6. phosphoribosylanthranilate isomerase (PRAI), EC 5.3.1.24
   N-(5-Phospho-D-ribosyl)anthranilate ⇌ 1-(2-Carboxyphenylamino)-1-deoxy-D-ribulose 5-phosphate  (cytosol)
   Genes: 1116105.3.1682_9_6.peg

7. indole-3-glycerol-phosphate synthase (IGPS), EC 4.1.1.48
   1-(2-Carboxyphenylamino)-1-deoxy-D-ribulose 5-phosphate + H+ → C-(3-Indolyl)-glycerol 3-phosphate + CO2 + H2O  (cytosol)
   Genes: 1116105.3.1682_9_6.peg

8. tryptophan synthase (indoleglycerol phosphate) (TRPS1), EC 4.2.1.20
   C-(3-Indolyl)-glycerol 3-phosphate + L-serine → Glyceraldehyde 3-phosphate + H2O + L-tryptophan  (cytosol)
   Genes: 1116105.3.1680_10.peg or 1116105.3.1681_11.peg

9. (1S,2R)-1-C-(indol-3-yl)glycerol 3-phosphate (TRPS3r), EC 4.2.1.20
   C-(3-Indolyl)-glycerol 3-phosphate ⇌ Glyceraldehyde 3-phosphate + Indole  (cytosol)
   Genes: (EC180600_RS08610 and EC180600_RS08615) or EC180600_RS03585

10. tryptophan synthase (indole) (TRPS2), EC 4.2.1.122, 4.2.1.20
   Indole + L-serine → H2O + L-tryptophan  (cytosol)
   Genes: (EC180600_RS08610 and EC180600_RS08615) or EC180600_RS03585

11. L-Tryptophan Decarboxy-Lyase (LTDCL), EC 4.1.1.28
   H+ + L-tryptophan → CO2 + Tryptamine  (cytosol)
   Genes: WP_001740842.1 or EC180600_RS23140

12. Tryptophan 2-monooxygenase (L_TRPCOO), EC 1.13.12.3
   O2 + L-tryptophan → CO2 + H2O + Indole-3-acetamide  (cytosol)

13. Tryptophanase (L-tryptophan) irreversible (TRPAS2i)
   H2O + L-tryptophan → Indole + Ammonium + Pyruvate  (cytosol)

14. anthranilate synthase 2 (ANS2), EC 4.1.3.27
   chorismate + Ammonium → anthranilate + H2O + H+ + Pyruvate  (cytosol)
   Genes: (EC180600_RS08630 and EC180600_RS08625) or (WP_001739128.1 or EC180600_RS03415)

15. 5-(2-Formylethyl)-4,6-dihydroxypicolinate: NADP+ Oxidoreductase (FEDHPNTOR)
   5-(beta-Formylethyl)-4,6-dihydroxypicolinate + H2O + NADP+ ⇌ 5-(beta-Carboxyethyl)-4,6-dihydroxypicolinate + 2 H+ + NADPH  (cytosol)
   Genes: EC180600_RS20250 or WP_000799956.1 or WP_001363239.1

16. 5-(2-Formylethyl)-4,6-dihydroxypicolinate: NAD+ Oxidoreductase (FEDHPOR)
   5-(beta-Formylethyl)-4,6-dihydroxypicolinate + H2O + NAD+ ⇌ 5-(beta-Carboxyethyl)-4,6-dihydroxypicolinate + 2 H+ + NADH  (cytosol)
   Genes: EC180600_RS20250 or WP_001363239.1 or WP_000799956.1

17. Catalase (HMR_4227), EC 1.11.1.6
   2 3-hydroxyanthranilate + 4 O2 → Cinnavalininate + 2 Hydrogen peroxide + 4 H+ + 2 superoxide  (cytosol)
   Genes: EC180600_RS10950 or EC180600_RS23070

18. Picolinic Acid Decarboxylase (PCLAD), EC 4.1.1.45
   cis,cis-2-amino-3-(3-oxoprop-1-enyl)but-2-enedioate + H+ → 2-aminomuconate 6-semialdehyde(1-) + CO2  (cytosol)
   Genes: WP_001433811.1

Genes: WP_001740842.1, EC180600_RS23140, EC180600_RS22520, EC180600_RS14140, WP_000531954.1, WP_000438729.1, EC180600_RS13570, WP_000786527.1, WP_001597081.1, EC180600_RS17270, 1116105.3.1683_2_5.peg, 1116105.3.1684_1.peg, EC180600_RS08630, EC180600_RS08625, WP_001739128.1, EC180600_RS03415, EC180600_RS20250, WP_000799956.1, WP_001363239.1, EC180600_RS10950, EC180600_RS23070, 1116105.3.1682_9_6.peg, WP_001433811.1, 1116105.3.1680_10.peg, 1116105.3.1681_11.peg, EC180600_RS08610, EC180600_RS08615, EC180600_RS03585